One subsystem of Generated by homology with MetaCyc database (JunGeng/Microbiota-D3), a genome-scale metabolic model of Amedibacillus dolichus DSM 3991: 3 reactions and 3 genes.

reaction | equation | compartment | EC | gene rule | PMID
acetyl-CoA C-acetyltransferase;acetoacetyl-CoA thiolase;acetyl-CoA acetyltransferase;acetoacetyl-CoA beta-ketothiolase | 2 acetyl-CoA <-> acetoacetyl-CoA + CoA | system | 2.3.1.9 | EUBDOL_RS09115 [WP_004800649.1] | -
(S)-3-hydroxybutyryl-CoA dehydrogenase;hydroxybutyryl-coA dehydrogenase;(S)-3-hydroxybutanoyl-CoA dehydrogeanse | NAD+ + (S)-3-hydroxybutanoyl-CoA <-> acetoacetyl-CoA + NADH + H+ | system | 1.1.1.35 | EUBDOL_RS09135 [WP_022420704.1] | -
tert-butyl formate deformylase | tert-butyl formate + H2O -> tert-butyl alcohol + formate + H+ | system | - | WP_040462927.1 | 23116604

Subsystem: methyl tert-butyl ether degradation